Organism: Escherichia coli str. K-12 substr. DH10B
Category: Metabolite Pathway / Metabolic

Description:
Phospholipids are membrane components in E. coli. The major phospholipids of E. coli are phosphatidylethanolamine, phosphatidylglycerol, and cardiolipin. All phospholipids contain sn-glycerol-3-phosphate esterified with fatty acids at the sn-1 and sn-2 positions. The reaction starts from a glycerone phosphate (dihydroxyacetone phosphate) produced in glycolysis. The glycerone phosphate is transformed into an sn-glycerol 3-phosphate (glycerol 3 phosphate) by NADPH-driven glycerol-3-phosphate dehydrogenase. sn-Glycerol 3-phosphate is transformed to a 1-acyl-sn-glycerol 3-phosphate (lysophosphatidic acid). This can be achieved by an sn-glycerol-3-phosphate acyltransferase that interacts either with a long-chain acyl-CoA or with an acyl-[acp]. The 1-acyl-sn-glycerol 3-phosphate is transformed into a 1,2-diacyl-sn-glycerol 3-phosphate (phosphatidic acid) through a 1-acylglycerol-3-phosphate O-acyltransferase. This compound is then converted into a CPD-diacylglycerol through a CTP phosphatidate cytididyltransferase. CPD-diacylglycerol can be transformed either into an L-1-phosphatidylserine or an L-1-phosphatidylglycerol-phosphate through a phosphatidylserine synthase or a phosphatidylglycerophosphate synthase, respectively. The L-1-phosphatidylserine transforms into L-1-phosphatidylethanolamine through a phosphatidylserine decarboxylase. On the other hand, L-1-phosphatidylglycerol-phosphate gets transformed into an L-1-phosphatidyl-glycerol through a phosphatidylglycerophosphatase. These 2 products combine to produce a cardiolipin and an ethanolamine. The L-1 phosphatidyl-glycerol can also interact with cardiolipin synthase resulting in a glycerol and a cardiolipin.

References:
PMID 8041620, PMID 9278503, PMID 16738553, PMID 10074094, PMID 6251087, PMID 6997313, PMID 1557036, PMID 2995358, PMID 2002065, PMID 9205837, PMID 3042771, PMID 7610040, PMID 3003065, PMID 8195097, PMID 9097040, PMID 2846511, PMID 8940025

Pathway: Phospholipid Biosynthesis CL(10:0/19:1(9Z)/10:0/19:1(9Z)) (SMP0565779)